Glycerophospholipid metabolism in an organism or community that the file does not name (part 1 of 2)
Subsystem of NT5032 (franciscozorrilla/melanie_screen_GEMs), a genome-scale metabolic model of an organism or community that the file does not name. It holds 196 reactions and 15 genes.
The model file names no subsystems; reactions are grouped by the subsystem or pathway that their identifiers have in BiGG, VMH, KEGG or MetaCyc, so a group may be only a fragment of its pathway.

1. Acyl-(acyl carrier protein):phosphate acyltransferase (C12:0)
   Dodecanoyl-ACP (n-C12:0ACP) + H+ + Phosphate => Acyl carrier protein + Dodecanoly-phosphate (n-C12:0)  (cytosol)

2. Acylphosphatase (C12:0)
   Dodecanoly-phosphate (n-C12:0) + H2O => Dodecanoate (n-C12:0) + 2 H+ + Phosphate  (cytosol)
   Genes: NZ_CP075979_1_2160

3. 2-acyl-glycerophospho-ethanolamine acyltransferase (n-C12:0)
   2-Acyl-sn-glycero-3-phosphoethanolamine (n-C12:0) + ATP + Dodecanoate (n-C12:0) => AMP + Phosphatidylethanolamine (didodecanoyl, n-C12:0) + Diphosphate  (cytosol)

4. 2-acyl-glycerophospho-glycerol acyltransferase (n-C12:0)
   2-Acyl-sn-glycero-3-phosphoglycerol (n-C12:0) + ATP + Dodecanoate (n-C12:0) => AMP + Phosphatidylglycerol (didodecanoyl, n-C12:0) + Diphosphate  (cytosol)

5. Acyl-(acyl carrier protein):phosphate acyltransferase (C14:0)
   H+ + Myristoyl-ACP (n-C14:0ACP) + Phosphate => Acyl carrier protein + Tetradecanoyl-phosphate (n-C14:0)  (cytosol)

6. Acylphosphatase (C14:0)
   H2O + Tetradecanoyl-phosphate (n-C14:0) => 2 H+ + Phosphate + Tetradecanoate (n-C14:0)  (cytosol)
   Genes: NZ_CP075979_1_2160

7. 2-acyl-glycerophospho-ethanolamine acyltransferase (n-C14:0)
   2-Acyl-sn-glycero-3-phosphoethanolamine (n-C14:0) + ATP + Tetradecanoate (n-C14:0) => AMP + Phosphatidylethanolamine (ditetradecanoyl, n-C14:0) + Diphosphate  (cytosol)

8. 2-acyl-glycerophospho-glycerol acyltransferase (n-C14:0)
   2-Acyl-sn-glycero-3-phosphoglycerol (n-C14:0) + ATP + Tetradecanoate (n-C14:0) => AMP + Phosphatidylglycerol (ditetradecanoyl, n-C14:0) + Diphosphate  (cytosol)

9. Acyl-(acyl carrier protein):phosphate acyltransferase (C14:1)
   H+ + Phosphate + Cis-tetradec-7-enoyl-[acyl-carrier protein] (n-C14:1) => Acyl carrier protein + Tetradecanoyl-phosphate (n-C14:1)  (cytosol)

10. Acyl-phosphate:glycerol-3-phosphate acyltransferase (C14:1)
   Glycerol 3-phosphate + Tetradecanoyl-phosphate (n-C14:1) => 1-tetradec-7-enoyl-sn-glycerol 3-phosphate + H+ + Phosphate  (cytosol)

11. 1-tetradec-7-enoyl-sn-glycerol 3-phosphate O-acyltransferase (n-C14:1), EC 2.3.1.51
   1-tetradec-7-enoyl-sn-glycerol 3-phosphate + Cis-tetradec-7-enoyl-[acyl-carrier protein] (n-C14:1) => Acyl carrier protein + 1,2-ditetradec-7-enoyl-sn-glycerol 3-phosphate  (cytosol)

12. CDP-diacylglycerol synthetase (n-C14:1), EC 2.7.7.41
   CTP + H+ + 1,2-ditetradec-7-enoyl-sn-glycerol 3-phosphate => CDP-1,2-ditetradec-7-enoylglycerol + Diphosphate  (cytosol)

13. Phosphatidylglycerol synthase (n-C14:1)
   CDP-1,2-ditetradec-7-enoylglycerol + Glycerol 3-phosphate => CMP + H+ + Phosphatidylglycerophosphate (ditetradec-7-enoyl, n-C14:1)  (cytosol)

14. Phosphatidylglycerol phosphate phosphatase (n-C14:1)
   H2O + Phosphatidylglycerophosphate (ditetradec-7-enoyl, n-C14:1) => Phosphatidylglycerol (ditetradec-7-enoyl, n-C14:1) + Phosphate  (cytosol)

15. Phosphatidylserine syntase (n-C14:1)
   CDP-1,2-ditetradec-7-enoylglycerol + L-Serine => CMP + H+ + Phosphatidylserine (ditetradec-7-enoyl, n-C14:1)  (cytosol)

16. Phosphatidylserine decarboxylase (n-C14:1)
   H+ + Phosphatidylserine (ditetradec-7-enoyl, n-C14:1) => CO2 + Phosphatidylethanolamine (ditetradec-7-enoyl, n-C14:1)  (cytosol)

17. Acylphosphatase (C14:1)
   H2O + Tetradecanoyl-phosphate (n-C14:1) => 2 H+ + Phosphate + Tetradecenoate (n-C14:1)  (cytosol)
   Genes: NZ_CP075979_1_2160

18. 2-acyl-glycerophospho-ethanolamine acyltransferase (n-C14:1)
   2-Acyl-sn-glycero-3-phosphoethanolamine (n-C14:1) + ATP + Tetradecenoate (n-C14:1) => AMP + Phosphatidylethanolamine (ditetradec-7-enoyl, n-C14:1) + Diphosphate  (cytosol)

19. 2-acyl-glycerophospho-glycerol acyltransferase (n-C14:1)
   2-Acyl-sn-glycero-3-phosphoglycerol (n-C14:1) + ATP + Tetradecenoate (n-C14:1) => AMP + Phosphatidylglycerol (ditetradec-7-enoyl, n-C14:1) + Diphosphate  (cytosol)

20. Acyl-(acyl carrier protein):phosphate acyltransferase (C16:0)
   H+ + Palmitoyl-ACP (n-C16:0ACP) + Phosphate => Acyl carrier protein + Hexadecanoyl-phosphate (n-C16:0)  (cytosol)

21. Acylphosphatase (C16:0)
   H2O + Hexadecanoyl-phosphate (n-C16:0) => 2 H+ + Hexadecanoate (n-C16:0) + Phosphate  (cytosol)
   Genes: NZ_CP075979_1_2160

22. 2-acyl-glycerophospho-glycerol acyltransferase (n-C16:0)
   2-Acyl-sn-glycero-3-phosphoglycerol (n-C16:0) + ATP + Hexadecanoate (n-C16:0) => AMP + Phosphatidylglycerol (dihexadecanoyl, n-C16:0) + Diphosphate  (cytosol)

23. Acyl-(acyl carrier protein):phosphate acyltransferase (C16:1)
   H+ + Cis-hexadec-9-enoyl-[acyl-carrier protein] (n-C16:1) + Phosphate => Acyl carrier protein + Hexadecanoyl-phosphate (n-C16:1)  (cytosol)

24. Acylphosphatase (C16:1)
   H2O + Hexadecanoyl-phosphate (n-C16:1) => 2 H+ + Hexadecenoate (n-C16:1) + Phosphate  (cytosol)
   Genes: NZ_CP075979_1_2160

25. 2-acyl-glycerophospho-glycerol acyltransferase (n-C16:1)
   2-Acyl-sn-glycero-3-phosphoglycerol (n-C16:1) + ATP + Hexadecenoate (n-C16:1) => AMP + Phosphatidylglycerol (dihexadec-9-enoyl, n-C16:1) + Diphosphate  (cytosol)

26. Acyl-(acyl carrier protein):phosphate acyltransferase (C18:0)
   H+ + Octadecanoyl-ACP (n-C18:0ACP) + Phosphate => Acyl carrier protein + Octadecanoyl-phosphate (n-C18:0)  (cytosol)

27. Acylphosphatase (C18:0)
   H2O + Octadecanoyl-phosphate (n-C18:0) => 2 H+ + Octadecanoate (n-C18:0) + Phosphate  (cytosol)
   Genes: NZ_CP075979_1_2160

28. Acyl-(acyl carrier protein):phosphate acyltransferase (C18:1)
   H+ + Cis-octadec-11-enoyl-[acyl-carrier protein] (n-C18:1) + Phosphate => Acyl carrier protein + Octadecanoyl-phosphate (n-C18:1)  (cytosol)

29. Acylphosphatase (C18:1)
   H2O + Octadecanoyl-phosphate (n-C18:1) => 2 H+ + Octadecenoate (n-C18:1) + Phosphate  (cytosol)
   Genes: NZ_CP075979_1_2160

30. 2-acyl-glycerophospho-ethanolamine acyltransferase (n-C18:1)
   2-Acyl-sn-glycero-3-phosphoethanolamine (n-C18:1) + ATP + Octadecenoate (n-C18:1) => AMP + Phosphatidylethanolamine (dioctadec-11-enoyl, n-C18:1) + Diphosphate  (cytosol)

31. 2-acyl-glycerophospho-glycerol acyltransferase (n-C18:1)
   2-Acyl-sn-glycero-3-phosphoglycerol (n-C18:1) + ATP + Octadecenoate (n-C18:1) => AMP + Phosphatidylglycerol (dioctadec-11-enoyl, n-C18:1) + Diphosphate  (cytosol)

32. Diacylglycerol kinase (n-C14:1)
   1,2-Diacyl-sn-glycerol (ditetradec-7-enoyl, n-C14:1) + ATP => ADP + H+ + 1,2-ditetradec-7-enoyl-sn-glycerol 3-phosphate  (cytosol)

33. Glycerophosphodiester phosphodiesterase (Glycerophosphocholine), EC 3.1.4.46
   Sn-Glycero-3-phosphocholine + H2O => Choline + Glycerol 3-phosphate + H+  (cytosol)
   Genes: NZ_CP075979_1_437

34. Glycerol-3-phosphate acyltransferase (C12:0), EC 2.3.1.15
   Dodecanoyl-ACP (n-C12:0ACP) + Glycerol 3-phosphate => 1-dodecanoyl-sn-glycerol 3-phosphate + Acyl carrier protein  (cytosol)
   Genes: NZ_CP075979_1_1901

35. 1-tetradecanoyl-sn-glycerol 3-phosphate O-acyltransferase (n-C12:0), EC 2.3.1.51
   1-dodecanoyl-sn-glycerol 3-phosphate + Dodecanoyl-ACP (n-C12:0ACP) => Acyl carrier protein + 1,2-didodecanoyl-sn-glycerol 3-phosphate  (cytosol)
   Genes: NZ_CP075979_1_1486 or NZ_CP075979_1_1582

36. CDP-diacylglycerol synthetase (n-C12:0), EC 2.7.7.41
   CTP + H+ + 1,2-didodecanoyl-sn-glycerol 3-phosphate => CDP-1,2-didodecanoylglycerol + Diphosphate  (cytosol)
   Genes: NZ_CP075979_1_1865

37. Phosphatidylglycerol synthase (n-C12:0), EC 2.7.8.5
   CDP-1,2-didodecanoylglycerol + Glycerol 3-phosphate => CMP + H+ + Phosphatidylglycerophosphate (didodecanoyl, n-C12:0)  (cytosol)
   Genes: NZ_CP075979_1_1855

38. Phosphatidylglycerol phosphate phosphatase (n-C14:0), EC 3.1.3.27
   H2O + Phosphatidylglycerophosphate (didodecanoyl, n-C12:0) => Phosphatidylglycerol (didodecanoyl, n-C12:0) + Phosphate  (cytosol)

39. Phosphatidylserine syntase (n-C12:0), EC 2.7.8.8
   CDP-1,2-didodecanoylglycerol + L-Serine => CMP + H+ + Phosphatidylserine (didodecanoyl, n-C12:0)  (cytosol)
   Genes: NZ_CP075979_1_1496

40. Phosphatidylserine decarboxylase (n-C12:0), EC 4.1.1.65
   H+ + Phosphatidylserine (didodecanoyl, n-C12:0) => CO2 + Phosphatidylethanolamine (didodecanoyl, n-C12:0)  (cytosol)
   Genes: NZ_CP075979_1_31

41. Phosphatidate phosphatase (n-C12:0)
   H2O + 1,2-didodecanoyl-sn-glycerol 3-phosphate => 1,2-Diacyl-sn-glycerol (didodecanoyl, n-C12:0) + Phosphate  (cytosol)

42. Diacylglycerol kinase (n-C12:0)
   1,2-Diacyl-sn-glycerol (didodecanoyl, n-C12:0) + ATP => ADP + H+ + 1,2-didodecanoyl-sn-glycerol 3-phosphate  (cytosol)
   Genes: NZ_CP075979_1_2204

43. Glycerol-3-phosphate acyltransferase (C14:0), EC 2.3.1.15
   Glycerol 3-phosphate + Myristoyl-ACP (n-C14:0ACP) => 1-tetradecanoyl-sn-glycerol 3-phosphate + Acyl carrier protein  (cytosol)
   Genes: NZ_CP075979_1_1901

44. 1-tetradecanoyl-sn-glycerol 3-phosphate O-acyltransferase (n-C14:0), EC 2.3.1.51
   1-tetradecanoyl-sn-glycerol 3-phosphate + Myristoyl-ACP (n-C14:0ACP) => Acyl carrier protein + 1,2-ditetradecanoyl-sn-glycerol 3-phosphate  (cytosol)
   Genes: NZ_CP075979_1_1486 or NZ_CP075979_1_1582

45. CDP-diacylglycerol synthetase (n-C14:0), EC 2.7.7.41
   CTP + H+ + 1,2-ditetradecanoyl-sn-glycerol 3-phosphate => CDP-1,2-ditetradecanoylglycerol + Diphosphate  (cytosol)
   Genes: NZ_CP075979_1_1865

46. Phosphatidylglycerol synthase (n-C14:0)
   CDP-1,2-ditetradecanoylglycerol + Glycerol 3-phosphate => CMP + H+ + Phosphatidylglycerophosphate (ditetradecanoyl, n-C14:0)  (cytosol)
   Genes: NZ_CP075979_1_1855

47. Phosphatidylglycerol phosphate phosphatase (n-C14:0)
   H2O + Phosphatidylglycerophosphate (ditetradecanoyl, n-C14:0) => Phosphatidylglycerol (ditetradecanoyl, n-C14:0) + Phosphate  (cytosol)

48. Phosphatidylserine syntase (n-C14:0)
   CDP-1,2-ditetradecanoylglycerol + L-Serine => CMP + H+ + Phosphatidylserine (ditetradecanoyl, n-C14:0)  (cytosol)
   Genes: NZ_CP075979_1_1496

49. Phosphatidylserine decarboxylase (n-C14:0)
   H+ + Phosphatidylserine (ditetradecanoyl, n-C14:0) => CO2 + Phosphatidylethanolamine (ditetradecanoyl, n-C14:0)  (cytosol)
   Genes: NZ_CP075979_1_31

50. Phosphatidate phosphatase (n-C14:0)
   H2O + 1,2-ditetradecanoyl-sn-glycerol 3-phosphate => 1,2-Diacyl-sn-glycerol (ditetradecanoyl, n-C14:0) + Phosphate  (cytosol)

51. Diacylglycerol kinase (n-C14:0)
   1,2-Diacyl-sn-glycerol (ditetradecanoyl, n-C14:0) + ATP => ADP + H+ + 1,2-ditetradecanoyl-sn-glycerol 3-phosphate  (cytosol)
   Genes: NZ_CP075979_1_2204

52. Glycerol-3-phosphate acyltransferase (C14:1), EC 2.3.1.15
   Glycerol 3-phosphate + Cis-tetradec-7-enoyl-[acyl-carrier protein] (n-C14:1) => 1-tetradec-7-enoyl-sn-glycerol 3-phosphate + Acyl carrier protein  (cytosol)

53. Glycerol-3-phosphate acyltransferase (C16:0), EC 2.3.1.15
   Glycerol 3-phosphate + Palmitoyl-ACP (n-C16:0ACP) => 1-hexadecanoyl-sn-glycerol 3-phosphate + Acyl carrier protein  (cytosol)
   Genes: NZ_CP075979_1_1901

54. 1-hexadecanoyl-sn-glycerol 3-phosphate O-acyltransferase (n-C16:0), EC 2.3.1.51
   1-hexadecanoyl-sn-glycerol 3-phosphate + Palmitoyl-ACP (n-C16:0ACP) => Acyl carrier protein + 1,2-dihexadecanoyl-sn-glycerol 3-phosphate  (cytosol)
   Genes: NZ_CP075979_1_1486 or NZ_CP075979_1_1582

55. CDP-diacylglycerol synthetase (n-C16:0), EC 2.7.7.41
   CTP + H+ + 1,2-dihexadecanoyl-sn-glycerol 3-phosphate => CDP-1,2-dihexadecanoylglycerol + Diphosphate  (cytosol)
   Genes: NZ_CP075979_1_1865

56. CDPPT160
   CDP-1,2-dihexadecanoylglycerol + Myo-Inositol => CMP + H+ + Phosphatidyl 1D myo inositol  (cytosol)
   Genes: NZ_CP075979_1_584

57. Phosphatidylglycerol synthase (n-C16:0), EC 2.7.8.5
   CDP-1,2-dihexadecanoylglycerol + Glycerol 3-phosphate => CMP + H+ + Phosphatidylglycerophosphate (dihexadecanoyl, n-C16:0)  (cytosol)
   Genes: NZ_CP075979_1_1855

58. Phosphatidylglycerol phosphate phosphatase (n-C16:0), EC 3.1.3.27
   H2O + Phosphatidylglycerophosphate (dihexadecanoyl, n-C16:0) => Phosphatidylglycerol (dihexadecanoyl, n-C16:0) + Phosphate  (cytosol)

59. Phosphatidylserine syntase (n-C16:0), EC 2.7.8.8
   CDP-1,2-dihexadecanoylglycerol + L-Serine => CMP + H+ + Phosphatidylserine (dihexadecanoyl, n-C16:0)  (cytosol)
   Genes: NZ_CP075979_1_1496

60. Phosphatidylserine decarboxylase (n-C16:0), EC 4.1.1.65
   H+ + Phosphatidylserine (dihexadecanoyl, n-C16:0) => CO2 + Phosphatidylethanolamine (dihexadecanoyl, n-C16:0)  (cytosol)
   Genes: NZ_CP075979_1_31

61. Phosphatidate phosphatase (n-C16:0), EC 3.1.3.4
   H2O + 1,2-dihexadecanoyl-sn-glycerol 3-phosphate => 1,2-Diacyl-sn-glycerol (dihexadecanoyl, n-C16:0) + Phosphate  (cytosol)

62. Diacylglycerol kinase (n-C16:0), EC 2.7.1.107
   1,2-Diacyl-sn-glycerol (dihexadecanoyl, n-C16:0) + ATP => ADP + H+ + 1,2-dihexadecanoyl-sn-glycerol 3-phosphate  (cytosol)
   Genes: NZ_CP075979_1_2204

63. Glycerol-3-phosphate acyltransferase (C16:1), EC 2.3.1.15
   Glycerol 3-phosphate + Cis-hexadec-9-enoyl-[acyl-carrier protein] (n-C16:1) => 1-hexadec-9-enoyl-sn-glycerol 3-phosphate + Acyl carrier protein  (cytosol)
   Genes: NZ_CP075979_1_1901

64. 1-hexadec-7-enoyl-sn-glycerol 3-phosphate O-acyltransferase (n-C16:1), EC 2.3.1.51
   1-hexadec-9-enoyl-sn-glycerol 3-phosphate + Cis-hexadec-9-enoyl-[acyl-carrier protein] (n-C16:1) => Acyl carrier protein + 1,2-dihexadec-9-enoyl-sn-glycerol 3-phosphate  (cytosol)
   Genes: NZ_CP075979_1_1486 or NZ_CP075979_1_1582

65. CDP-diacylglycerol synthetase (n-C16:1), EC 2.7.7.41
   CTP + H+ + 1,2-dihexadec-9-enoyl-sn-glycerol 3-phosphate => CDP-1,2-dihexadec-9-enoylglycerol + Diphosphate  (cytosol)
   Genes: NZ_CP075979_1_1865

66. Phosphatidylglycerol synthase (n-C16:1), EC 2.7.8.5
   CDP-1,2-dihexadec-9-enoylglycerol + Glycerol 3-phosphate => CMP + H+ + Phosphatidylglycerophosphate (dihexadec-9-enoyl, n-C16:1)  (cytosol)
   Genes: NZ_CP075979_1_1855

67. Phosphatidylglycerol phosphate phosphatase (n-C16:1), EC 3.1.3.27
   H2O + Phosphatidylglycerophosphate (dihexadec-9-enoyl, n-C16:1) => Phosphatidylglycerol (dihexadec-9-enoyl, n-C16:1) + Phosphate  (cytosol)

68. Phosphatidylserine syntase (n-C16:1), EC 2.7.8.8
   CDP-1,2-dihexadec-9-enoylglycerol + L-Serine => CMP + H+ + Phosphatidylserine (dihexadec-9-enoyl, n-C16:1)  (cytosol)
   Genes: NZ_CP075979_1_1496

69. Phosphatidylserine decarboxylase (n-C16:1), EC 4.1.1.65
   H+ + Phosphatidylserine (dihexadec-9-enoyl, n-C16:1) => CO2 + Phosphatidylethanolamine (dihexadec-9enoyl, n-C16:1)  (cytosol)
   Genes: NZ_CP075979_1_31

70. Phosphatidate phosphatase (n-C16:1)
   H2O + 1,2-dihexadec-9-enoyl-sn-glycerol 3-phosphate => 1,2-Diacyl-sn-glycerol (dihexadec-9-enoyl, n-C16:1) + Phosphate  (cytosol)

71. Diacylglycerol kinase (n-C16:1)
   1,2-Diacyl-sn-glycerol (dihexadec-9-enoyl, n-C16:1) + ATP => ADP + H+ + 1,2-dihexadec-9-enoyl-sn-glycerol 3-phosphate  (cytosol)
   Genes: NZ_CP075979_1_2204

72. Glycerol-3-phosphate acyltransferase (C18:0), EC 2.3.1.15
   Glycerol 3-phosphate + Octadecanoyl-ACP (n-C18:0ACP) => 1-octadecanoyl-sn-glycerol 3-phosphate + Acyl carrier protein  (cytosol)
   Genes: NZ_CP075979_1_1901

73. 1-octadecanoyl-sn-glycerol 3-phosphate O-acyltransferase (n-C18:0), EC 2.3.1.51
   1-octadecanoyl-sn-glycerol 3-phosphate + Octadecanoyl-ACP (n-C18:0ACP) => Acyl carrier protein + 1,2-dioctadecanoyl-sn-glycerol 3-phosphate  (cytosol)
   Genes: NZ_CP075979_1_1486 or NZ_CP075979_1_1582

74. CDP-diacylglycerol synthetase (n-C18:0), EC 2.7.7.41
   CTP + H+ + 1,2-dioctadecanoyl-sn-glycerol 3-phosphate => CDP-1,2-dioctadecanoylglycerol + Diphosphate  (cytosol)
   Genes: NZ_CP075979_1_1865

75. Phosphatidylglycerol synthase (n-C18:0), EC 2.7.8.5
   CDP-1,2-dioctadecanoylglycerol + Glycerol 3-phosphate => CMP + H+ + Phosphatidylglycerophosphate (dioctadecanoyl, n-C18:0)  (cytosol)
   Genes: NZ_CP075979_1_1855

76. Phosphatidylglycerol phosphate phosphatase (n-C18:0), EC 3.1.3.27
   H2O + Phosphatidylglycerophosphate (dioctadecanoyl, n-C18:0) => Phosphatidylglycerol (dioctadecanoyl, n-C18:0) + Phosphate  (cytosol)

77. Phosphatidylserine syntase (n-C18:0), EC 2.7.8.8
   CDP-1,2-dioctadecanoylglycerol + L-Serine => CMP + H+ + Phosphatidylserine (dioctadecanoyl, n-C18:0)  (cytosol)
   Genes: NZ_CP075979_1_1496

78. Phosphatidylserine decarboxylase (n-C18:0), EC 4.1.1.65
   H+ + Phosphatidylserine (dioctadecanoyl, n-C18:0) => CO2 + Phosphatidylethanolamine (dioctadecanoyl, n-C18:0)  (cytosol)
   Genes: NZ_CP075979_1_31

79. Phosphatidate phosphatase (n-C18:0)
   H2O + 1,2-dioctadecanoyl-sn-glycerol 3-phosphate => 1,2-Diacyl-sn-glycerol (dioctadecanoyl, n-C18:0) + Phosphate  (cytosol)

80. Diacylglycerol kinase (n-C18:0)
   1,2-Diacyl-sn-glycerol (dioctadecanoyl, n-C18:0) + ATP => ADP + H+ + 1,2-dioctadecanoyl-sn-glycerol 3-phosphate  (cytosol)
   Genes: NZ_CP075979_1_2204

81. Glycerol-3-phosphate acyltransferase (C18:1), EC 2.3.1.15
   Glycerol 3-phosphate + Cis-octadec-11-enoyl-[acyl-carrier protein] (n-C18:1) => 1-octadec-11-enoyl-sn-glycerol 3-phosphate + Acyl carrier protein  (cytosol)
   Genes: NZ_CP075979_1_1901

82. 1-octadec-7-enoyl-sn-glycerol 3-phosphate O-acyltransferase (n-C18:1), EC 2.3.1.51
   1-octadec-11-enoyl-sn-glycerol 3-phosphate + Cis-octadec-11-enoyl-[acyl-carrier protein] (n-C18:1) => Acyl carrier protein + 1,2-dioctadec-11-enoyl-sn-glycerol 3-phosphate  (cytosol)
   Genes: NZ_CP075979_1_1486 or NZ_CP075979_1_1582

83. CDP-diacylglycerol synthetase (n-C18:1), EC 2.7.7.41
   CTP + H+ + 1,2-dioctadec-11-enoyl-sn-glycerol 3-phosphate => CDP-1,2-dioctadec-11-enoylglycerol + Diphosphate  (cytosol)
   Genes: NZ_CP075979_1_1865

84. Phosphatidylglycerol synthase (n-C18:1), EC 2.7.8.5
   CDP-1,2-dioctadec-11-enoylglycerol + Glycerol 3-phosphate => CMP + H+ + Phosphatidylglycerophosphate (dioctadec-11-enoyl, n-C18:1)  (cytosol)
   Genes: NZ_CP075979_1_1855

85. Phosphatidylglycerol phosphate phosphatase (n-C18:1), EC 3.1.3.27
   H2O + Phosphatidylglycerophosphate (dioctadec-11-enoyl, n-C18:1) => Phosphatidylglycerol (dioctadec-11-enoyl, n-C18:1) + Phosphate  (cytosol)

86. Phosphatidylserine syntase (n-C18:1), EC 2.7.8.8
   CDP-1,2-dioctadec-11-enoylglycerol + L-Serine => CMP + H+ + Phosphatidylserine (dioctadec-11-enoyl, n-C18:1)  (cytosol)
   Genes: NZ_CP075979_1_1496

87. Phosphatidylserine decarboxylase (n-C18:1), EC 4.1.1.65
   H+ + Phosphatidylserine (dioctadec-11-enoyl, n-C18:1) => CO2 + Phosphatidylethanolamine (dioctadec-11-enoyl, n-C18:1)  (cytosol)
   Genes: NZ_CP075979_1_31

88. Phosphatidate phosphatase (n-C18:1)
   H2O + 1,2-dioctadec-11-enoyl-sn-glycerol 3-phosphate => 1,2-Diacyl-sn-glycerol (dioctadec-11-enoyl, n-C18:1) + Phosphate  (cytosol)

89. Diacylglycerol kinase (n-C18:1)
   1,2-Diacyl-sn-glycerol (dioctadec-11-enoyl, n-C18:1) + ATP => ADP + H+ + 1,2-dioctadec-11-enoyl-sn-glycerol 3-phosphate  (cytosol)
   Genes: NZ_CP075979_1_2204

90. Glycerol-3-phosphate dehydrogenase (NAD), EC 1.1.1.94
   Glycerol 3-phosphate + NAD+ <=> Dihydroxyacetone phosphate + H+ + NADH  (cytosol)
   Genes: NZ_CP075979_1_2731

91. Glycerophosphodiester phosphodiesterase (Glycerophosphoserine), EC 3.1.4.46
   Glycerophosphoserine + H2O => Glycerol 3-phosphate + H+ + L-Serine  (cytosol)
   Genes: NZ_CP075979_1_437

92. Glycerophosphodiester phosphodiesterase (Glycerophosphoserine), EC 3.1.4.46
   Glycerophosphoserine + H2O => Glycerol 3-phosphate + H+ + L-Serine  (periplasm)

93. Glycerophosphodiester phosphodiesterase (Glycerophosphoinositol), EC 3.1.4.44
   Sn-Glycero-3-phospho-1-inositol + H2O => Glycerol 3-phosphate + H+ + Myo-Inositol  (cytosol)
   Genes: NZ_CP075979_1_437

94. Glycerophosphodiester phosphodiesterase (Glycerophosphoinositol), EC 3.1.4.44
   Sn-Glycero-3-phospho-1-inositol + H2O => Glycerol 3-phosphate + H+ + Myo-Inositol  (periplasm)

95. Lysophospholipase L2 (2-acylglycerophosphotidate, n-C14:0), EC 3.1.1.5
   2-tetradecanoyl-sn-glycerol 3-phosphate + H2O => Glycerol 3-phosphate + 2 H+ + Tetradecanoate (n-C14:0)  (cytosol)
   Genes: NZ_CP075979_1_1121

96. Lysophospholipase L2 (2-acylglycerophosphotidate, n-C14:1), EC 3.1.1.5
   2-tetradec-7-enoyl-sn-glycerol 3-phosphate + H2O => Glycerol 3-phosphate + 2 H+ + Tetradecenoate (n-C14:1)  (cytosol)
   Genes: NZ_CP075979_1_1121

97. Lysophospholipase L2 (2-acylglycerophosphotidate, n-C16:0), EC 3.1.1.5
   2-hexadecanoyl-sn-glycerol 3-phosphate + H2O => Glycerol 3-phosphate + 2 H+ + Hexadecanoate (n-C16:0)  (cytosol)
   Genes: NZ_CP075979_1_1121

98. Lysophospholipase L2 (2-acylglycerophosphotidate, n-C16:1)
   2-hexadec-9-enoyl-sn-glycerol 3-phosphate + H2O => Glycerol 3-phosphate + 2 H+ + Hexadecenoate (n-C16:1)  (cytosol)
   Genes: NZ_CP075979_1_1121

99. Lysophospholipase L2 (2-acylglycerophosphotidate, n-C18:1)
   2-octadec-11-enoyl-sn-glycerol 3-phosphate + H2O => Glycerol 3-phosphate + 2 H+ + Octadecenoate (n-C18:1)  (cytosol)
   Genes: NZ_CP075979_1_1121

100. Lysophospholipase L2 (2-acylglycerophosphoethanolamine, n-C12:0)
   2-Acyl-sn-glycero-3-phosphoethanolamine (n-C12:0) + H2O => Dodecanoate (n-C12:0) + Sn-Glycero-3-phosphoethanolamine + H+  (cytosol)
   Genes: NZ_CP075979_1_1121

101. Glycerophosphodiester phosphodiesterase (Glycerophosphoethanolamine), EC 3.1.4.46
   Sn-Glycero-3-phosphoethanolamine + H2O => Ethanolamine + Glycerol 3-phosphate + H+  (cytosol)
   Genes: NZ_CP075979_1_437